One subsystem of iMA945 (opencobra/m_model_collection), a genome-scale metabolic model of an organism or community that the file does not name: 19 reactions.
The model file names no subsystems; reactions are grouped by the subsystem or pathway that their identifiers have in BiGG, VMH, KEGG or MetaCyc, so a group may be only a fragment of its pathway.

- 2pg <-> h2o + pep in the cytoplasm. enolase (EC 4.2.1.11), no gene assigned.
- pep + h + adp -> pyr + atp in the cytoplasm. pyruvate kinase (EC 2.7.1.40), no gene assigned.
- pyr + nad + coa -> accoa + co2 + nadh in the cytoplasm. pyruvate dehydrogenase (EC 1.2.1, 1.2.1.51, 1.2.4.1), no gene assigned.
- h2o + pyr + atp -> pi + pep + 2 h + amp in the cytoplasm. phosphoenolpyruvate synthase (EC 2.7.9.2), no gene assigned.
- f6p <-> dha + g3p in the cytoplasm. fructose 6-phosphate aldolase (EC 4.1.2), no gene assigned.
- fdp <-> dhap + g3p in the cytoplasm. fructose-bisphosphate aldolase (EC 4.1.2.13), no gene assigned.
- dhap <-> g3p in the cytoplasm. triose-phosphate isomerase (EC 5.3.1.1), no gene assigned.
- pi + nad + g3p <-> 13dpg + h + nadh in the cytoplasm. glyceraldehyde-3-phosphate dehydrogenase (EC 1.2.1.12, 1.2.1.59), no gene assigned.
- atp + 3pg <-> 13dpg + adp in the cytoplasm. phosphoglycerate kinase (EC 2.7.2.3), no gene assigned.
- h2o + g1p -> glc-D + pi in the periplasm. Glucose-1-phosphatase (EC 3.1.3.10), no gene assigned.
- atp + f6p -> h + adp + fdp in the cytoplasm. phosphofructokinase (EC 2.7.1.11), no gene assigned.
- 2pg <-> 3pg in the cytoplasm. phosphoglycerate mutase (EC 5.4.2.1, 5.4.2.11, 5.4.2.12), no gene assigned.
- g6p + h2o -> pi + glc-D in the cytoplasm. glucose-6-phosphate phosphatase (EC 3.1.3.58, 3.1.3.9), no gene assigned.
- glc-D + atp -> g6p + h + adp in the cytoplasm. hexokinase (D-glucose:ATP) (EC 2.7.1.1, 2.7.1.2), no gene assigned.
- glycogen -> bglycogen in the cytoplasm. 1,4-alpha-glucan branching enzyme (glycogen -> bglycogen) (EC 2.4.1.18), no gene assigned.
- bglycogen -> glycogen in the cytoplasm. glycogen debranching enzyme (bglycogen -> glycogen) (EC 2.4.1.18), no gene assigned.
- glycogen + pi -> g1p in the cytoplasm. glycogen phosphorylase, no gene assigned.
- h + atp + g1p -> ppi + adpglc in the cytoplasm. glucose-1-phosphate adenylyltransferase (EC 2.7.7.27), no gene assigned.
- adpglc -> glycogen + h + adp in the cytoplasm. glycogen synthase (ADPGlc) (EC 2.4.1.21), no gene assigned.

Subsystem: Glycolysis / Gluconeogenesis